# Bacterial chemotaxis - Shigella flexneri 8401 (serotype 5b)
KEGG pathway sfv02030
Organism: Shigella flexneri 8401 (serotype 5b) (Prokaryotes > Bacteria > Enterobacteria > Shigella)
Derived from the reference map by orthology, which does not show that the pathway is active here.
Class: Cellular Processes > Cell motility

## Interactions and regulation (reference wiring, genes placed by orthology)
* Key: -> activation, -| inhibition, => induced expression, =| repressed expression, --- binding, -+- dissociation, ..> indirect effect, -/- lost interaction, ... state change.
* cheA -> cheY; cheB (phosphorylation)
* cheB -> tsr group (tsr, tar, trg, tap) (demethylation, inhibition)
* tsr group -> the complex of cheW + cheA
* cheY ..> the complex of fliN + fliM + fliG
* the complex of fliN + fliM + fliG ..> the complex of motA + mbhA/motB
* cheR -> tsr group (methylation, inhibition)
* cheZ -| cheY (dephosphorylation)
* fliN -| cheY (dephosphorylation)
* Maltose -> malE
* malE -> tar
* tar -> the complex of cheW + cheA
* D-Galactose -> mglB
* mglB -> trg
* trg -> the complex of cheW + cheA
* Dipeptide -> dppA
* dppA -> tap
* tap -> the complex of cheW + cheA
* Serine -> tsr
* tsr -> the complex of cheW + cheA
* L-Aspartate -> tar

## Genes
* tsr (SFV_4386): methyl-accepting chemotaxis protein I [K05874]
* tar (SFV_1932): methyl-accepting chemotaxis protein II [K05875]
* trg (SFV_1784): methyl-accepting chemotaxis protein III [K05876]
* tap (SFV_1931): lambdoid prophage Qin Tail fiber assembly protein-like protein [K05877]
* malE (SFV_4180): periplasmic maltose-binding protein [K10108]
* mglB (SFV_2225): D-galactose-binding periplasmic protein precursor [K10540]
* dppA (SFV_3543): dipeptide transport protein [K12368]
* cheA (SFV_1934): Chemotaxis protein cheA [K03407; EC 2.7.13.3]
* cheW (SFV_1933): positive regulator of CheA protein activity [K03408]
* cheY (SFV_1928): Chemotaxis protein cheY [K03413]
* cheZ (SFV_1927): Chemotaxis protein cheZ [K03414]
* cheB (SFV_1929): chemotaxis-specific methylesterase [K03412; EC 3.1.1.61, 3.5.1.44]
* cheR (SFV_1930): Chemotaxis protein methyltransferase [K00575; EC 2.1.1.80]
* fliG (SFV_1982): flagellar motor switch protein FliG [K02410]
* fliM (SFV_1988): flagellar motor switch protein FliM [K02416]
* fliN (SFV_1989): flagellar motor switch protein FliN [K02417]
* motA (SFV_1936): flagellar motor protein [K02556]
* mbhA (SFV_0301): putative motility protein [K02557]
* motB (SFV_1935): flagellar motor protein [K02557]
